Eubacterium_hallii_DSM_3353_fna_assembly_RAST_fbamodel_SEED_model (hzauzqy/Exogenous-Nutrients): Reactions with no subsystem (part 1 of 3)
Organism: Anaerobutyricum hallii DSM 3353
231 reactions and 207 genes.

1. lactate oxidation, EC 1.1.2.3
   L-Lactate + Ubiquinone-8 → Pyruvate + Ubiquinol-8  (cytosol_0)
   Genes: COBRAProtein31 [Eubacterium_hallii_DSM_3353.fna_assembly.RAST.CDS.984] or COBRAProtein30 [Eubacterium_hallii_DSM_3353.fna_assembly.RAST.CDS.2986] or COBRAProtein28 [Eubacterium_hallii_DSM_3353.fna_assembly.RAST.CDS.1154] or COBRAProtein29 [Eubacterium_hallii_DSM_3353.fna_assembly.RAST.CDS.298]

2. UTP pyruvate 2 O phosphotransferase, EC 2.7.1.40
   Pyruvate + UTP → H+ + UDP + Phosphoenolpyruvate  (cytosol_0)
   Genes: COBRAProtein14 [Eubacterium_hallii_DSM_3353.fna_assembly.RAST.CDS.216] or COBRAProtein15 [Eubacterium_hallii_DSM_3353.fna_assembly.RAST.CDS.346]

3. CTP pyruvate 2 O phosphotransferase, EC 2.7.1.40
   CTP + Pyruvate → H+ + CDP + Phosphoenolpyruvate  (cytosol_0)
   Genes: COBRAProtein15 [Eubacterium_hallii_DSM_3353.fna_assembly.RAST.CDS.346] or COBRAProtein14 [Eubacterium_hallii_DSM_3353.fna_assembly.RAST.CDS.216]

4. FACOAL160(ISO), EC 6.2.1.3
   CoA + ATP + fa6 → PPi + AMP + fa6coa  (cytosol_0)
   Genes: COBRAProtein162 [Eubacterium_hallii_DSM_3353.fna_assembly.RAST.CDS.2012] or COBRAProtein163 [Eubacterium_hallii_DSM_3353.fna_assembly.RAST.CDS.2818] or COBRAProtein161 [Eubacterium_hallii_DSM_3353.fna_assembly.RAST.CDS.1178]

5. isohexadecanoyl-lipoteichoic acid synthesis (n=24), linked, unsubstituted, EC 2.7.8.12
   24 CDPglycerol + Diglucosyl-1,2 diisohexadecanoylglycerol ⇌ 24 H+ + 24 CMP + Isohexadecanoyllipoteichoic acid (n=24), linked, unsubstituted  (cytosol_0)
   Genes: COBRAProtein165 [Eubacterium_hallii_DSM_3353.fna_assembly.RAST.CDS.1740] or COBRAProtein166 [Eubacterium_hallii_DSM_3353.fna_assembly.RAST.CDS.2999]

6. DNA replication
   → DNA replication  (cytosol_0)
   Genes: COBRAProtein176 [Eubacterium_hallii_DSM_3353.fna_assembly.RAST.CDS.1971] or COBRAProtein181 [Eubacterium_hallii_DSM_3353.fna_assembly.RAST.CDS.2601] or (COBRAProtein173 [Eubacterium_hallii_DSM_3353.fna_assembly.RAST.CDS.163] and COBRAProtein171 [Eubacterium_hallii_DSM_3353.fna_assembly.RAST.CDS.159] and COBRAProtein174 [Eubacterium_hallii_DSM_3353.fna_assembly.RAST.CDS.164] and COBRAProtein179 [Eubacterium_hallii_DSM_3353.fna_assembly.RAST.CDS.2241] and COBRAProtein177 [Eubacterium_hallii_DSM_3353.fna_assembly.RAST.CDS.2206] and COBRAProtein180 [Eubacterium_hallii_DSM_3353.fna_assembly.RAST.CDS.2594] and COBRAProtein188 [Eubacterium_hallii_DSM_3353.fna_assembly.RAST.CDS.858] and COBRAProtein175 [Eubacterium_hallii_DSM_3353.fna_assembly.RAST.CDS.1707] and (COBRAProtein168 [Eubacterium_hallii_DSM_3353.fna_assembly.RAST.CDS.1084] or COBRAProtein183 [Eubacterium_hallii_DSM_3353.fna_assembly.RAST.CDS.2656]) and COBRAProtein170 [Eubacterium_hallii_DSM_3353.fna_assembly.RAST.CDS.1372] and COBRAProtein178 [Eubacterium_hallii_DSM_3353.fna_assembly.RAST.CDS.2207] and COBRAProtein169 [Eubacterium_hallii_DSM_3353.fna_assembly.RAST.CDS.1145] and COBRAProtein172 [Eubacterium_hallii_DSM_3353.fna_assembly.RAST.CDS.160] and (COBRAProtein187 [Eubacterium_hallii_DSM_3353.fna_assembly.RAST.CDS.676] or COBRAProtein189 [Eubacterium_hallii_DSM_3353.fna_assembly.RAST.CDS.918]) and (COBRAProtein186 [Eubacterium_hallii_DSM_3353.fna_assembly.RAST.CDS.451] or COBRAProtein182 [Eubacterium_hallii_DSM_3353.fna_assembly.RAST.CDS.2652] or COBRAProtein184 [Eubacterium_hallii_DSM_3353.fna_assembly.RAST.CDS.2784]) and COBRAProtein185 [Eubacterium_hallii_DSM_3353.fna_assembly.RAST.CDS.2911])

7. GramPositiveBiomass auto biomass
   41.257 H+ + 0.216753 L-Serine + 0.00719528 CoA + 41.2914 ATP + 0.00719528 UDP-N-acetylglucosamine + 0.261005 L-Glutamate + 0.056954 L-Cysteine + 0.00719528 NADP + DNA replication + 0.409331 Glycine + 0.148326 L-Aspartate + 0.0424026 GTP + 0.00719528 Sulfate + 0.0261242 CTP + 0.00719528 NAD + 0.00719528 10-Formyltetrahydrofolate + 0.00719528 S-Adenosyl-L-methionine + 0.00719528 ACP + 0.0102669 dCTP + 0.00719528 5-Methyltetrahydrofolate + 0.176189 L-Phenylalanine + 0.161028 L-Proline + 0.267561 L-Alanine + 0.00719528 Menaquinone 8 + 0.00719528 2-Demethylmenaquinone 8 + 0.0251172 phosphatidylethanolamine dioctadecanoyl + 0.00719528 Ca2+ + 0.00719528 Cu2+ + 0.00719528 Tetrahydrofolate + 0.193398 L-Arginine + 0.0282247 UTP + 0.34746 L-Leucine + 0.0166098 TTP + 0.261005 L-Glutamine + 0.0102669 dGTP + 0.00719528 Ubiquinone-8 + 0.00719528 K+ + 0.00719528 FAD + 0.11104 L-Tyrosine + 0.00719528 Riboflavin + 0.00719528 FMN + 0.113498 L-Methionine + 0.00309563 Stearoyllipoteichoic acid (n=24), linked, unsubstituted + 0.270429 L-Isoleucine + 0.00719528 Zn2+ + 0.0166098 dATP + 0.186842 L-Threonine + RNA transcription + 0.00719528 Spermidine + 0.00719528 BIOT + Protein biosynthesis + 0.00719528 Putrescine + 0.00719528 Pyridoxal phosphate + 0.0544956 L-Tryptophan + 0.0819482 L-Histidine + 0.323695 L-Lysine + 0.00719528 Mg + 0.00719528 Co2+ + 0.00719528 Fe2+ + 0.00719528 TPP + 0.00719528 Calomide + 0.00719528 fe3 + 0.00719528 GSH + 0.307716 L-Valine + 0.00309563 Bactoprenyl diphosphate + 0.00309563 Peptidoglycan polymer (n subunits) + 0.148326 L-Asparagine + 0.0251172 Phosphatidylglycerol dioctadecanoyl + 0.0251172 Stearoylcardiolipin (B. subtilis) + 0.00309563 Stearoyllipoteichoic acid (n=24), linked, D-alanine substituted + 0.00309563 glycerol teichoic acid (n=45), linked, D-ala substituted + 0.00309563 glycerol teichoic acid (n=45), linked, unsubstituted + 0.00719528 Cl- + 0.00309563 glycerol teichoic acid (n=45), linked, glucose substituted + 0.00719528 Heme + 0.00719528 Mn2+ + 0.00719528 Siroheme + 0.00309563 Stearoyllipoteichoic acid (n=24), linked, N-acetyl-D-glucosamine + 0.00309563 tcam + 0.00309563 Stearoyllipoteichoic acid (n=24), linked, glucose substituted → 0.1849 PPi + 41.257 ADP + 41.2498 Phosphate + 45.354 H2O + 0.00719528 Cobinamide + 0.00719528 Dimethylbenzimidazole + 0.0123825 Peptidoglycan polymer (n-1 subunits) + Biomass + 0.00719528 apo-ACP  (cytosol_0)

8. Peptidoglycan subunit synthesis
   Undecaprenyl-diphospho-N-acetylmuramoyl--N-acetylglucosamine-L-ala-D-glu-meso-2-6-diaminopimeloyl-D-ala-D-ala + Peptidoglycan polymer (n-1 subunits) ⇌ Bactoprenyl diphosphate + Peptidoglycan polymer (n subunits)  (cytosol_0)
   Genes: COBRAProtein677 [Eubacterium_hallii_DSM_3353.fna_assembly.RAST.CDS.826] or COBRAProtein676 [Eubacterium_hallii_DSM_3353.fna_assembly.RAST.CDS.320]

9. Teichoic acid (unsubstituted) export, EC 3.6.3.40
   Peptidoglycan polymer (n-1 subunits) + Prenol-45n teichoic acid → H+ + Undecaprenylphosphate + glycerol teichoic acid (n=45), linked, unsubstituted  (cytosol_0)
   Genes: unknown gene

10. Teichoic acid (D-alanine substituted) export, EC 3.6.3.40
   Peptidoglycan polymer (n-1 subunits) + Prenol-45n teichoic acid-alanine substituted → H+ + Undecaprenylphosphate + glycerol teichoic acid (n=45), linked, D-ala substituted  (cytosol_0)
   Genes: unknown gene

11. Teichoic acid (glucose substituted) export, EC 3.6.3.40
   Peptidoglycan polymer (n-1 subunits) + Prenol-45n teichoic acid-glucose substituted → H+ + Undecaprenylphosphate + glycerol teichoic acid (n=45), linked, glucose substituted  (cytosol_0)
   Genes: unknown gene

12. aminopeptidase, EC 3.4.13.18
   H2O + gly-asp-L ⇌ Glycine + L-Aspartate  (cytosol_0)
   Genes: COBRAProtein192 [Eubacterium_hallii_DSM_3353.fna_assembly.RAST.CDS.2907] or COBRAProtein191 [Eubacterium_hallii_DSM_3353.fna_assembly.RAST.CDS.2505] or COBRAProtein193 [Eubacterium_hallii_DSM_3353.fna_assembly.RAST.CDS.395]

13. Gly-Phe aminopeptidase, EC 3.4.11.2
   H2O + Gly-Phe ⇌ Glycine + L-Phenylalanine  (cytosol_0)
   Genes: COBRAProtein192 [Eubacterium_hallii_DSM_3353.fna_assembly.RAST.CDS.2907] or COBRAProtein193 [Eubacterium_hallii_DSM_3353.fna_assembly.RAST.CDS.395] or COBRAProtein191 [Eubacterium_hallii_DSM_3353.fna_assembly.RAST.CDS.2505]

14. aminopeptidase, EC 3.4.13.18
   H2O + L-alanylglycine ⇌ Glycine + L-Alanine  (cytosol_0)
   Genes: COBRAProtein192 [Eubacterium_hallii_DSM_3353.fna_assembly.RAST.CDS.2907] or COBRAProtein191 [Eubacterium_hallii_DSM_3353.fna_assembly.RAST.CDS.2505] or COBRAProtein193 [Eubacterium_hallii_DSM_3353.fna_assembly.RAST.CDS.395]

15. Gly-Try aminopeptidase, EC 3.4.11.2
   H2O + Gly-Tyr ⇌ Glycine + L-Tyrosine  (cytosol_0)
   Genes: COBRAProtein192 [Eubacterium_hallii_DSM_3353.fna_assembly.RAST.CDS.2907] or COBRAProtein191 [Eubacterium_hallii_DSM_3353.fna_assembly.RAST.CDS.2505] or COBRAProtein193 [Eubacterium_hallii_DSM_3353.fna_assembly.RAST.CDS.395]

16. aminopeptidase, EC 3.4.13.18
   H2O + Gly-Gln ⇌ Glycine + L-Glutamine  (cytosol_0)
   Genes: COBRAProtein192 [Eubacterium_hallii_DSM_3353.fna_assembly.RAST.CDS.2907] or COBRAProtein191 [Eubacterium_hallii_DSM_3353.fna_assembly.RAST.CDS.2505] or COBRAProtein193 [Eubacterium_hallii_DSM_3353.fna_assembly.RAST.CDS.395]

17. Gly-Cys aminopeptidase, EC 3.4.11.2
   H2O + Gly-Cys ⇌ L-Cysteine + Glycine  (cytosol_0)
   Genes: COBRAProtein192 [Eubacterium_hallii_DSM_3353.fna_assembly.RAST.CDS.2907] or COBRAProtein193 [Eubacterium_hallii_DSM_3353.fna_assembly.RAST.CDS.395] or COBRAProtein191 [Eubacterium_hallii_DSM_3353.fna_assembly.RAST.CDS.2505]

18. methionyl aminopeptidase
   H2O + gly-glu-L ⇌ L-Glutamate + Glycine  (cytosol_0)
   Genes: COBRAProtein192 [Eubacterium_hallii_DSM_3353.fna_assembly.RAST.CDS.2907] or COBRAProtein191 [Eubacterium_hallii_DSM_3353.fna_assembly.RAST.CDS.2505] or COBRAProtein193 [Eubacterium_hallii_DSM_3353.fna_assembly.RAST.CDS.395]

19. 10-Formyltetrahydrofolate:L-glutamate ligase (ADP-forming), EC 6.3.2.12, 6.3.2.17
   ATP + L-Glutamate + 10-Formyltetrahydrofolate → H+ + ADP + Phosphate + 10-Formyl-THF-L-glutamate  (cytosol_0)
   Genes: (COBRAProtein201 [Eubacterium_hallii_DSM_3353.fna_assembly.RAST.CDS.2147] or COBRAProtein200 [Eubacterium_hallii_DSM_3353.fna_assembly.RAST.CDS.1674]) and (COBRAProtein200 [Eubacterium_hallii_DSM_3353.fna_assembly.RAST.CDS.1674] or COBRAProtein201 [Eubacterium_hallii_DSM_3353.fna_assembly.RAST.CDS.2147])

20. methionyl aminopeptidase
   H2O + ala-L-glu-L ⇌ L-Glutamate + L-Alanine  (cytosol_0)
   Genes: COBRAProtein192 [Eubacterium_hallii_DSM_3353.fna_assembly.RAST.CDS.2907] or COBRAProtein191 [Eubacterium_hallii_DSM_3353.fna_assembly.RAST.CDS.2505] or COBRAProtein193 [Eubacterium_hallii_DSM_3353.fna_assembly.RAST.CDS.395]

21. methionyl aminopeptidase
   H2O + ala-L-Thr-L ⇌ L-Alanine + L-Threonine  (cytosol_0)
   Genes: COBRAProtein192 [Eubacterium_hallii_DSM_3353.fna_assembly.RAST.CDS.2907] or COBRAProtein193 [Eubacterium_hallii_DSM_3353.fna_assembly.RAST.CDS.395] or COBRAProtein191 [Eubacterium_hallii_DSM_3353.fna_assembly.RAST.CDS.2505]

22. aminopeptidase, EC 3.4.13.18
   H2O + Ala-Gln ⇌ L-Alanine + L-Glutamine  (cytosol_0)
   Genes: COBRAProtein192 [Eubacterium_hallii_DSM_3353.fna_assembly.RAST.CDS.2907] or COBRAProtein191 [Eubacterium_hallii_DSM_3353.fna_assembly.RAST.CDS.2505] or COBRAProtein193 [Eubacterium_hallii_DSM_3353.fna_assembly.RAST.CDS.395]

23. aminopeptidase, EC 3.4.13.18
   H2O + ala-L-asp-L ⇌ L-Aspartate + L-Alanine  (cytosol_0)
   Genes: COBRAProtein192 [Eubacterium_hallii_DSM_3353.fna_assembly.RAST.CDS.2907] or COBRAProtein191 [Eubacterium_hallii_DSM_3353.fna_assembly.RAST.CDS.2505] or COBRAProtein193 [Eubacterium_hallii_DSM_3353.fna_assembly.RAST.CDS.395]

24. aminopeptidase, EC 3.4.13.18
   H2O + Ala-His ⇌ L-Alanine + L-Histidine  (cytosol_0)
   Genes: COBRAProtein192 [Eubacterium_hallii_DSM_3353.fna_assembly.RAST.CDS.2907] or COBRAProtein193 [Eubacterium_hallii_DSM_3353.fna_assembly.RAST.CDS.395] or COBRAProtein191 [Eubacterium_hallii_DSM_3353.fna_assembly.RAST.CDS.2505]

25. methionyl aminopeptidase
   H+ + H2O + met-L-ala-L ⇌ L-Alanine + L-Methionine  (cytosol_0)
   Genes: COBRAProtein192 [Eubacterium_hallii_DSM_3353.fna_assembly.RAST.CDS.2907] or COBRAProtein191 [Eubacterium_hallii_DSM_3353.fna_assembly.RAST.CDS.2505] or COBRAProtein193 [Eubacterium_hallii_DSM_3353.fna_assembly.RAST.CDS.395]

26. aminopeptidase, EC 3.4.13.18
   H2O + Gly-Met ⇌ Glycine + L-Methionine  (cytosol_0)
   Genes: COBRAProtein192 [Eubacterium_hallii_DSM_3353.fna_assembly.RAST.CDS.2907] or COBRAProtein193 [Eubacterium_hallii_DSM_3353.fna_assembly.RAST.CDS.395] or COBRAProtein191 [Eubacterium_hallii_DSM_3353.fna_assembly.RAST.CDS.2505]

27. Gly-Leu aminopeptidase, EC 3.4.11.2
   H2O + Gly-Leu ⇌ Glycine + L-Leucine  (cytosol_0)
   Genes: COBRAProtein192 [Eubacterium_hallii_DSM_3353.fna_assembly.RAST.CDS.2907] or COBRAProtein191 [Eubacterium_hallii_DSM_3353.fna_assembly.RAST.CDS.2505] or COBRAProtein193 [Eubacterium_hallii_DSM_3353.fna_assembly.RAST.CDS.395]

28. methionyl aminopeptidase
   H2O + gly-asn-L ⇌ Glycine + L-Asparagine  (cytosol_0)
   Genes: COBRAProtein192 [Eubacterium_hallii_DSM_3353.fna_assembly.RAST.CDS.2907] or COBRAProtein193 [Eubacterium_hallii_DSM_3353.fna_assembly.RAST.CDS.395] or COBRAProtein191 [Eubacterium_hallii_DSM_3353.fna_assembly.RAST.CDS.2505]

29. Sulfate adenyltransferase
   ATP + H2O + GTP + Sulfate → PPi + H+ + Phosphate + GDP + APS  (cytosol_0)
   Genes: (COBRAProtein85 [Eubacterium_hallii_DSM_3353.fna_assembly.RAST.CDS.2348] or COBRAProtein86 [Eubacterium_hallii_DSM_3353.fna_assembly.RAST.CDS.84]) and (COBRAProtein84 [Eubacterium_hallii_DSM_3353.fna_assembly.RAST.CDS.2347] or COBRAProtein87 [Eubacterium_hallii_DSM_3353.fna_assembly.RAST.CDS.85])

30. Lysophospholipase L1 (2-acylglycerophosphoethanolamine, n-C16:1) (periplasm), EC 3.1.1.5
   H2O + 1-Acyl-sn-glycero-3-phosphoethanolamine hexadec-9-enoyl ⇌ H+ + Glycerophosphoethanolamine + hexadecenoate  (cytosol_0)
   Genes: COBRAProtein218 [Eubacterium_hallii_DSM_3353.fna_assembly.RAST.CDS.1695]

31. Lysophospholipase L2 (2-acylglycerophosphoethanolamine, n-C12:0), EC 3.1.1.5
   H2O + 2-Acyl-sn-glycero-3-phosphoethanolamine dodecanoyl ⇌ H+ + Glycerophosphoethanolamine + ddca  (cytosol_0)
   Genes: COBRAProtein218 [Eubacterium_hallii_DSM_3353.fna_assembly.RAST.CDS.1695]

32. Lysophospholipase L2 (2-acylglycerophosphoethanolamine, n-C16:0), EC 3.1.1.5
   H2O + 2-Acyl-sn-glycero-3-phosphoethanolamine (n-C16:0) ⇌ H+ + Glycerophosphoethanolamine + Palmitate  (cytosol_0)
   Genes: COBRAProtein218 [Eubacterium_hallii_DSM_3353.fna_assembly.RAST.CDS.1695]

33. Lysophospholipase L1 (2-acylglycerophosphotidate, n-C16:0) (periplasm), EC 3.1.1.5
   H2O + 1-hexadecanoyl-sn-glycerol 3-phosphate ⇌ 2 H+ + Glycerol-3-phosphate + Palmitate  (cytosol_0)
   Genes: COBRAProtein218 [Eubacterium_hallii_DSM_3353.fna_assembly.RAST.CDS.1695]

34. isopentadecanoyl-CDPdiacylglycerol:sn-glycerol-3-phosphate 3-phosphatidyltransferase, EC 2.7.8.5
   Glycerol-3-phosphate + CDP-1,2-diisopentadecanoylglycerol ⇌ CMP + Diisopentadecanoylphosphatidylglycerophosphate  (cytosol_0)
   Genes: COBRAProtein224 [Eubacterium_hallii_DSM_3353.fna_assembly.RAST.CDS.548]

35. Lysophospholipase L2 (2-acylglycerophosphotidate, n-C12:0), EC 3.1.1.5
   H2O + 2-dodecanoyl-sn-glycerol 3-phosphate ⇌ 2 H+ + Glycerol-3-phosphate + ddca  (cytosol_0)
   Genes: COBRAProtein218 [Eubacterium_hallii_DSM_3353.fna_assembly.RAST.CDS.1695]

36. Lysophospholipase L1 (2-acylglycerophosphotidate, n-C12:0) (periplasm), EC 3.1.1.5
   H2O + 1-dodecanoyl-sn-glycerol 3-phosphate ⇌ H+ + Glycerol-3-phosphate + ddca  (cytosol_0)
   Genes: COBRAProtein218 [Eubacterium_hallii_DSM_3353.fna_assembly.RAST.CDS.1695]

37. Lysophospholipase L2 (2-acylglycerophosphotidate, n-C18:1), EC 3.1.1.5
   H2O + 2-octadec-11-enoyl-sn-glycerol 3-phosphate ⇌ 2 H+ + Glycerol-3-phosphate + octadecenoate  (cytosol_0)
   Genes: COBRAProtein218 [Eubacterium_hallii_DSM_3353.fna_assembly.RAST.CDS.1695]

38. Lysophospholipase L1 (2-acylglycerophosphotidate, n-C18:1) (periplasm), EC 3.1.1.5
   H2O + 1-octadec-11-enoyl-sn-glycerol 3-phosphate ⇌ 2 H+ + Glycerol-3-phosphate + octadecenoate  (cytosol_0)
   Genes: COBRAProtein218 [Eubacterium_hallii_DSM_3353.fna_assembly.RAST.CDS.1695]

39. anteisopentadecanoyl-CDPdiacylglycerol:sn-glycerol-3-phosphate 3-phosphatidyltransferase, EC 2.7.8.5
   Glycerol-3-phosphate + CDP-1,2-dianteisopentadecanoylglycerol ⇌ CMP + Dianteisopentadecanoylphosphatidylglycerophosphate  (cytosol_0)
   Genes: COBRAProtein224 [Eubacterium_hallii_DSM_3353.fna_assembly.RAST.CDS.548]

40. Phosphatidylglycerol synthase (n-C16:0), EC 2.7.8.5
   Glycerol-3-phosphate + CDP-1,2-dihexadecanoylglycerol ⇌ CMP + Phosphatidylglycerophosphate dihexadecanoyl  (cytosol_0)
   Genes: COBRAProtein224 [Eubacterium_hallii_DSM_3353.fna_assembly.RAST.CDS.548]

41. Phosphatidylglycerol synthase (n-C18:1), EC 2.7.8.5
   Glycerol-3-phosphate + CDP-1,2-dioctadec-11-enoylglycerol ⇌ CMP + Phosphatidylglycerophosphate dioctadec-11-enoyl  (cytosol_0)
   Genes: COBRAProtein224 [Eubacterium_hallii_DSM_3353.fna_assembly.RAST.CDS.548]

42. Lysophospholipase L2 (2-acylglycerophosphotidate, n-C18:0), EC 3.1.1.5
   H2O + 2-octadecanoyl-sn-glycerol 3-phosphate ⇌ 2 H+ + Glycerol-3-phosphate + ocdca  (cytosol_0)
   Genes: COBRAProtein218 [Eubacterium_hallii_DSM_3353.fna_assembly.RAST.CDS.1695]

43. Lysophospholipase L1 (2-acylglycerophosphotidate, n-C18:0) (periplasm), EC 3.1.1.5
   H2O + 1-octadecanoyl-sn-glycerol 3-phosphate ⇌ H+ + Glycerol-3-phosphate + ocdca  (cytosol_0)
   Genes: COBRAProtein218 [Eubacterium_hallii_DSM_3353.fna_assembly.RAST.CDS.1695]

44. isohexadecanoyl-CDPdiacylglycerol:sn-glycerol-3-phosphate 3-phosphatidyltransferase, EC 2.7.8.5
   CDP-1,2-diisohexadecanoylglycerol + Glycerol-3-phosphate ⇌ CMP + Diisohexadecanoylphosphatidylglycerophosphate  (cytosol_0)
   Genes: COBRAProtein224 [Eubacterium_hallii_DSM_3353.fna_assembly.RAST.CDS.548]

45. Lysophospholipase L2 (2-acylglycerophosphotidate, n-C16:1), EC 3.1.1.5
   H2O + 2-hexadec-9-enoyl-sn-glycerol 3-phosphate ⇌ 2 H+ + hexadecenoate + Glycerol-3-phosphate  (cytosol_0)
   Genes: COBRAProtein218 [Eubacterium_hallii_DSM_3353.fna_assembly.RAST.CDS.1695]

46. glycerol-3-phosphate acyltransferase (C12:0), EC 2.3.1.15
   Glycerol-3-phosphate + Dodecanoyl-ACP → ACP + 1-dodecanoyl-sn-glycerol 3-phosphate  (cytosol_0)
   Genes: COBRAProtein259 [Eubacterium_hallii_DSM_3353.fna_assembly.RAST.CDS.2107] or COBRAProtein260 [Eubacterium_hallii_DSM_3353.fna_assembly.RAST.CDS.956]

47. acyl-[acyl-carrier-protein] synthetase  (n-C16:1), EC 6.2.1.20
   ATP + hexadecenoate + ACP → PPi + 2 H+ + AMP + Hexadecenoyl-ACP  (cytosol_0)
   Genes: COBRAProtein260 [Eubacterium_hallii_DSM_3353.fna_assembly.RAST.CDS.956] or COBRAProtein259 [Eubacterium_hallii_DSM_3353.fna_assembly.RAST.CDS.2107]

48. laurate acyl carrier protein ligase, EC 6.2.1.20
   ATP + ACP + ddca → PPi + H+ + AMP + Dodecanoyl-ACP  (cytosol_0)
   Genes: COBRAProtein260 [Eubacterium_hallii_DSM_3353.fna_assembly.RAST.CDS.956] or COBRAProtein259 [Eubacterium_hallii_DSM_3353.fna_assembly.RAST.CDS.2107]

49. acyl-[acyl-carrier-protein] synthetase  (n-C14:1), EC 6.2.1.20
   ATP + ACP + tetradecenoate → PPi + 2 H+ + AMP + Tetradecenoyl-ACP  (cytosol_0)
   Genes: COBRAProtein260 [Eubacterium_hallii_DSM_3353.fna_assembly.RAST.CDS.956] or COBRAProtein259 [Eubacterium_hallii_DSM_3353.fna_assembly.RAST.CDS.2107]

50. glycerol-3-phosphate acyltransferase (C14:1), EC 2.3.1.15
   2 H+ + Glycerol-3-phosphate + Tetradecenoyl-ACP → ACP + 1-tetradec-7-enoyl-sn-glycerol 3-phosphate  (cytosol_0)
   Genes: COBRAProtein259 [Eubacterium_hallii_DSM_3353.fna_assembly.RAST.CDS.2107] or COBRAProtein260 [Eubacterium_hallii_DSM_3353.fna_assembly.RAST.CDS.956]

51. Lysophospholipase L1 (2-acylglycerophosphotidate, n-C14:1) (periplasm), EC 3.1.1.5
   H2O + 1-tetradec-7-enoyl-sn-glycerol 3-phosphate → 2 H+ + Glycerol-3-phosphate + tetradecenoate  (cytosol_0)
   Genes: COBRAProtein218 [Eubacterium_hallii_DSM_3353.fna_assembly.RAST.CDS.1695]

52. Phosphatidylglycerol synthase (n-C18:0), EC 2.7.8.5
   Glycerol-3-phosphate + CDP-1,2-dioctadecanoylglycerol ⇌ CMP + Phosphatidylglycerophosphate dioctadecanoyl  (cytosol_0)
   Genes: COBRAProtein224 [Eubacterium_hallii_DSM_3353.fna_assembly.RAST.CDS.548]

53. phosphatidylglycerol phosphate phosphatase (n-C18:0), EC 3.1.3.27
   H2O + Phosphatidylglycerophosphate dioctadecanoyl → H+ + Phosphate + Phosphatidylglycerol dioctadecanoyl  (cytosol_0)
   Genes: unknown gene

54. stearoyl-cardiolipin synthase
   2 Phosphatidylglycerol dioctadecanoyl → Glycerol + Stearoylcardiolipin (B. subtilis)  (cytosol_0)
   Genes: unknown gene

55. Lysophospholipase L2 (2-acylglycerophosphotidate, n-C16:0), EC 3.1.1.5
   H2O + 2-hexadecanoyl-sn-glycerol 3-phosphate ⇌ 2 H+ + Glycerol-3-phosphate + Palmitate  (cytosol_0)
   Genes: COBRAProtein218 [Eubacterium_hallii_DSM_3353.fna_assembly.RAST.CDS.1695]

56. Phosphatidylglycerol synthase (n-C14:1), EC 2.7.8.5
   Glycerol-3-phosphate + CDP-1,2-ditetradec-7-enoylglycerol ⇌ CMP + Phosphatidylglycerophosphate ditetradec-7-enoyl  (cytosol_0)
   Genes: COBRAProtein224 [Eubacterium_hallii_DSM_3353.fna_assembly.RAST.CDS.548]

57. Lysophospholipase L2 (2-acylglycerophosphotidate, n-C14:0), EC 3.1.1.5
   H2O + 2-tetradecanoyl-sn-glycerol 3-phosphate ⇌ 2 H+ + Glycerol-3-phosphate + Myristic acid  (cytosol_0)
   Genes: COBRAProtein218 [Eubacterium_hallii_DSM_3353.fna_assembly.RAST.CDS.1695]

58. anteisoheptadecanoyl-CDPdiacylglycerol:sn-glycerol-3-phosphate 3-phosphatidyltransferase, EC 2.7.8.5
   Glycerol-3-phosphate + CDP-1,2-dianteisoheptadecanoylglycerol ⇌ CMP + Dianteisoheptadecanoylphosphatidylglycerophosphate  (cytosol_0)
   Genes: COBRAProtein224 [Eubacterium_hallii_DSM_3353.fna_assembly.RAST.CDS.548]

59. Phosphatidylglycerol synthase (n-C14:0), EC 2.7.8.5
   Glycerol-3-phosphate + CDP-1,2-ditetradecanoylglycerol ⇌ CMP + Phosphatidylglycerophosphate ditetradecanoyl  (cytosol_0)
   Genes: COBRAProtein224 [Eubacterium_hallii_DSM_3353.fna_assembly.RAST.CDS.548]

60. isoheptadecanoyl-CDPdiacylglycerol:sn-glycerol-3-phosphate 3-phosphatidyltransferase, EC 2.7.8.5
   Glycerol-3-phosphate + CDP-1,2-diisoheptadecanoylglycerol ⇌ CMP + Diisoheptadecanoylphosphatidylglycerophosphate  (cytosol_0)
   Genes: COBRAProtein224 [Eubacterium_hallii_DSM_3353.fna_assembly.RAST.CDS.548]

61. glycerol-3-phosphate acyltransferase (C16:0), EC 2.3.1.15
   2 H+ + Glycerol-3-phosphate + Palmitoyl-ACP → ACP + 1-hexadecanoyl-sn-glycerol 3-phosphate  (cytosol_0)
   Genes: COBRAProtein260 [Eubacterium_hallii_DSM_3353.fna_assembly.RAST.CDS.956] or COBRAProtein259 [Eubacterium_hallii_DSM_3353.fna_assembly.RAST.CDS.2107]

62. Lysophospholipase L1 (2-acylglycerophosphotidate, n-C16:1) (periplasm), EC 3.1.1.5
   H2O + 1-hexadec-9-enoyl-sn-glycerol 3-phosphate ⇌ 2 H+ + hexadecenoate + Glycerol-3-phosphate  (cytosol_0)
   Genes: COBRAProtein218 [Eubacterium_hallii_DSM_3353.fna_assembly.RAST.CDS.1695]

63. isotetradecanoyl-CDPdiacylglycerol:sn-glycerol-3-phosphate 3-phosphatidyltransferase, EC 2.7.8.5
   Glycerol-3-phosphate + CDP-1,2-diisotetradecanoylglycerol ⇌ CMP + Diisotetradecanoylphosphatidylglycerophosphate  (cytosol_0)
   Genes: COBRAProtein224 [Eubacterium_hallii_DSM_3353.fna_assembly.RAST.CDS.548]

64. Lysophospholipase L1 (2-acylglycerophosphotidate, n-C14:0) (periplasm), EC 3.1.1.5
   H2O + 1-tetradecanoyl-sn-glycerol 3-phosphate ⇌ H+ + Glycerol-3-phosphate + Myristic acid  (cytosol_0)
   Genes: COBRAProtein218 [Eubacterium_hallii_DSM_3353.fna_assembly.RAST.CDS.1695]

65. Phosphatidylglycerol synthase (n-C12:0), EC 2.7.8.5
   Glycerol-3-phosphate + CDP-1,2-didodecanoylglycerol ⇌ CMP + Phosphatidylglycerophosphate didodecanoyl  (cytosol_0)
   Genes: COBRAProtein224 [Eubacterium_hallii_DSM_3353.fna_assembly.RAST.CDS.548]

66. Phosphatidylglycerol synthase (n-C16:1), EC 2.7.8.5
   Glycerol-3-phosphate + CDP-1,2-dihexadec-9-enoylglycerol ⇌ CMP + Phosphatidylglycerophosphate dihexadec-9-enoyl  (cytosol_0)
   Genes: COBRAProtein224 [Eubacterium_hallii_DSM_3353.fna_assembly.RAST.CDS.548]

67. Lysophospholipase L2 (2-acylglycerophosphoethanolamine, n-C14:0), EC 3.1.1.5
   H2O + 2-Acyl-sn-glycero-3-phosphoethanolamine tetradecanoyl ⇌ H+ + Glycerophosphoethanolamine + Myristic acid  (cytosol_0)
   Genes: COBRAProtein218 [Eubacterium_hallii_DSM_3353.fna_assembly.RAST.CDS.1695]

68. Lysophospholipase L2 (2-acylglycerophosphoethanolamine, n-C18:1), EC 3.1.1.5
   H2O + 2-Acyl-sn-glycero-3-phosphoethanolamine octadec-11-enoyl ⇌ H+ + Glycerophosphoethanolamine + octadecenoate  (cytosol_0)
   Genes: COBRAProtein218 [Eubacterium_hallii_DSM_3353.fna_assembly.RAST.CDS.1695]

69. Lysophospholipase L2 (2-acylglycerophosphoethanolamine, n-C18:0), EC 3.1.1.5
   H2O + 2-Acyl-sn-glycero-3-phosphoethanolamine (n-C18:0) ⇌ H+ + Glycerophosphoethanolamine + ocdca  (cytosol_0)
   Genes: COBRAProtein218 [Eubacterium_hallii_DSM_3353.fna_assembly.RAST.CDS.1695]

70. Lysophospholipase L1 (2-acylglycerophosphoethanolamine, n-C14:0) (periplasm), EC 3.1.1.5
   H2O + 1-Acyl-sn-glycero-3-phosphoethanolamine tetradecanoyl ⇌ H+ + Glycerophosphoethanolamine + Myristic acid  (cytosol_0)
   Genes: COBRAProtein218 [Eubacterium_hallii_DSM_3353.fna_assembly.RAST.CDS.1695]

71. Lysophospholipase L1 (2-acylglycerophosphoethanolamine, n-C12:0) (periplasm), EC 3.1.1.5
   H2O + 1-Acyl-sn-glycero-3-phosphoethanolamine dodecanoyl ⇌ H+ + Glycerophosphoethanolamine + ddca  (cytosol_0)
   Genes: COBRAProtein218 [Eubacterium_hallii_DSM_3353.fna_assembly.RAST.CDS.1695]

72. Lysophospholipase L1 (2-acylglycerophosphoethanolamine, n-C16:0) (periplasm), EC 3.1.1.5
   H2O + 1-Acyl-sn-glycero-3-phosphoethanolamine hexadecanoyl ⇌ H+ + Glycerophosphoethanolamine + Palmitate  (cytosol_0)
   Genes: COBRAProtein218 [Eubacterium_hallii_DSM_3353.fna_assembly.RAST.CDS.1695]

73. Lysophospholipase L1 (2-acylglycerophosphoglycerol, n-C16:0) (periplasm), EC 3.1.1.5
   H2O + 1-Acyl-sn-glycero-3-phosphoglycerol hexadecanoyl ⇌ H+ + Palmitate + Glycerophosphoglycerol  (cytosol_0)
   Genes: COBRAProtein218 [Eubacterium_hallii_DSM_3353.fna_assembly.RAST.CDS.1695]

74. Lysophospholipase L2 (2-acylglycerophosphoglycerol, n-C16:0), EC 3.1.1.5
   H2O + 2-Acyl-sn-glycero-3-phosphoglycerol hexadecanoyl ⇌ H+ + Palmitate + Glycerophosphoglycerol  (cytosol_0)
   Genes: COBRAProtein218 [Eubacterium_hallii_DSM_3353.fna_assembly.RAST.CDS.1695]

75. Lysophospholipase L1 (2-acylglycerophosphoglycerol, n-C16:1) (periplasm), EC 3.1.1.5
   H2O + 1-Acyl-sn-glycero-3-phosphoglycerol hexadec-9-enoyl ⇌ H+ + hexadecenoate + Glycerophosphoglycerol  (cytosol_0)
   Genes: COBRAProtein218 [Eubacterium_hallii_DSM_3353.fna_assembly.RAST.CDS.1695]